e_coli_core_splt_prpd (antoniofranky/COCOA.jl), a genome-scale metabolic model of Escherichia coli str. K-12 substr. MG1655: subsystems with one or two reactions
The model file names no subsystems; reactions are grouped by the subsystem or pathway that their identifiers have in BiGG, VMH, KEGG or MetaCyc, so a group may be only a fragment of its pathway.

1. Biomass Objective Function with GAM
   1.496 3-Phospho-D-glycerate + 3.7478 Acetyl-CoA + 59.81 ATP C10H12N5O13P3 + 0.361 D-Erythrose 4-phosphate + 0.0709 D-Fructose 6-phosphate + 0.129 Glyceraldehyde 3-phosphate + 0.205 D-Glucose 6-phosphate + 0.2557 L-Glutamine + 4.9414 L-Glutamate + 59.81 H2O + 3.547 NAD+ + 13.0279 NADPH + 1.7867 Oxaloacetate + 0.5191 Phosphoenolpyruvate + 2.8328 Pyruvate + 0.8977 Alpha-D-Ribose 5-phosphate -> 59.81 ADP C10H12N5O10P2 + 4.1182 2-Oxoglutarate + 3.7478 CoA + 59.81 H+ + 3.547 NADH + 13.0279 NADP+ + 59.81 Phosphate  (cytosol)
Subsystem: Biomass and maintenance functions